ecModel_batch (SysBioChalmers/EnzymeConstrained_humanModels): Vitamin D metabolism
Organism: Homo sapiens
49 reactions and 5 genes.

- provitamin D3 -> vitamin D3 in the cytosol. HMR 2114, no gene assigned.
- H+ [cytosol] + NADPH [cytosol] + O2 [cytosol] + vitamin D3 [cytosol] + 0.034722 prot_Q6VVX0 [extracellular] -> calcidiol [cytosol] + H2O [cytosol] + NADP+ [cytosol]. (No1), encoded by CYP2R1.
- calcidiol + H+ + NADPH + O2 -> pmet_HMR_2129 in the cytosol. (arm), encoded by COQ6 or CYP4V2.
- 1.177e-05 prot_Q9Y2Z9 [extracellular] + pmet_HMR_2129 [cytosol] -> 23s,25-dihydroxyvitamin D3 [cytosol] + H2O [cytosol] + NADP+ [cytosol]. (No1), encoded by COQ6.
- 23s,25-dihydroxyvitamin D3 + H+ + NADH + O2 -> pmet_HMR_2131 in the cytosol. (arm), encoded by COQ6 or CYP4V2.
- 0.00099206 prot_Q9Y2Z9 [extracellular] + pmet_HMR_2131 [cytosol] -> 23S,25,26-trihydroxyvitamin D3 [cytosol] + H2O [cytosol] + NAD+ [cytosol]. (No1), encoded by COQ6.
- 23S,25,26-trihydroxyvitamin D3 + O2 -> pmet_HMR_2133 in the cytosol. (arm), encoded by COQ6 or CYP4V2.
- 1.7147e-05 prot_Q9Y2Z9 [extracellular] + pmet_HMR_2133 [cytosol] -> 25-hydroxyvitamin D3-26,23-lactol [cytosol] + H2O2 [cytosol]. (No1), encoded by COQ6.
- 25-hydroxyvitamin D3-26,23-lactol + O2 -> pmet_HMR_2135 in the cytosol. (arm), encoded by COQ6 or CYP4V2.
- 1.7147e-05 prot_Q9Y2Z9 [extracellular] + pmet_HMR_2135 [cytosol] -> 25-hydroxyvitamin D3-26,23-lactone [cytosol] + H2O2 [cytosol]. (No1), encoded by COQ6.
- 1.7147e-05 prot_Q6ZWL3 [extracellular] + pmet_HMR_2135 [cytosol] -> 25-hydroxyvitamin D3-26,23-lactone [cytosol] + H2O2 [cytosol]. (No2), encoded by CYP4V2.
- 1.7147e-05 prot_Q6ZWL3 [extracellular] + pmet_HMR_2133 [cytosol] -> 25-hydroxyvitamin D3-26,23-lactol [cytosol] + H2O2 [cytosol]. (No2), encoded by CYP4V2.
- 0.00099206 prot_Q6ZWL3 [extracellular] + pmet_HMR_2131 [cytosol] -> 23S,25,26-trihydroxyvitamin D3 [cytosol] + H2O [cytosol] + NAD+ [cytosol]. (No2), encoded by CYP4V2.
- 1.177e-05 prot_Q6ZWL3 [extracellular] + pmet_HMR_2129 [cytosol] -> 23s,25-dihydroxyvitamin D3 [cytosol] + H2O [cytosol] + NADP+ [cytosol]. (No2), encoded by CYP4V2.
- calcidiol [cytosol] + H+ [cytosol] + NADPH [cytosol] + O2 [cytosol] + 0.039683 prot_Q07973 [extracellular] -> (24R)-24,25-dihydroxycalciol [cytosol] + H2O [cytosol] + NADP+ [cytosol]. (No1), encoded by CYP24A1.
- (24R)-24,25-dihydroxycalciol [cytosol] + H+ [cytosol] + NADH [cytosol] + O2 [cytosol] + 0.039683 prot_Q07973 [extracellular] -> calcitetrol [cytosol] + H2O [cytosol] + NAD+ [cytosol]. (No1), encoded by CYP24A1.
- calcitetrol + NADPH + O2 -> pmet_HMR_2142 in the cytosol. (arm), encoded by COQ6 or CYP4V2.
- 1.177e-05 prot_Q9Y2Z9 [extracellular] + pmet_HMR_2142 [cytosol] -> 24-oxo-1alpha,25-dihydroxyvitamin D3 [cytosol] + H+ [cytosol] + H2O [cytosol] + NADP+ [cytosol]. (No1), encoded by COQ6.
- 24-oxo-1alpha,25-dihydroxyvitamin D3 + H+ + NADPH + O2 -> pmet_HMR_2144 in the cytosol. (arm), encoded by COQ6 or CYP4V2.
- 1.177e-05 prot_Q9Y2Z9 [extracellular] + pmet_HMR_2144 [cytosol] -> 24-oxo-1alpha,23,25-trihydroxyvitamin D3 [cytosol] + H2O [cytosol] + NADP+ [cytosol]. (No1), encoded by COQ6.
- 1.177e-05 prot_Q6ZWL3 [extracellular] + pmet_HMR_2144 [cytosol] -> 24-oxo-1alpha,23,25-trihydroxyvitamin D3 [cytosol] + H2O [cytosol] + NADP+ [cytosol]. (No2), encoded by CYP4V2.
- 1.177e-05 prot_Q6ZWL3 [extracellular] + pmet_HMR_2142 [cytosol] -> 24-oxo-1alpha,25-dihydroxyvitamin D3 [cytosol] + H+ [cytosol] + H2O [cytosol] + NADP+ [cytosol]. (No2), encoded by CYP4V2.
- H+ [mitochondria] + NADPH [mitochondria] + O2 [mitochondria] + vitamin D3 [mitochondria] + 0.0038052 prot_Q02318 [extracellular] -> calcidiol [mitochondria] + H2O [mitochondria] + NADP+ [mitochondria]. (No1), encoded by CYP27A1.
- calcidiol [mitochondria] + H+ [mitochondria] + NADPH [mitochondria] + O2 [mitochondria] + 0.039683 prot_Q07973 [extracellular] -> (24R)-24,25-dihydroxycalciol [mitochondria] + H2O [mitochondria] + NADP+ [mitochondria]. (No1), encoded by CYP24A1.
- (24R)-24,25-dihydroxycalciol [mitochondria] + H+ [mitochondria] + NADH [mitochondria] + O2 [mitochondria] + 0.039683 prot_Q07973 [extracellular] -> calcitetrol [mitochondria] + H2O [mitochondria] + NAD+ [mitochondria]. (No1), encoded by CYP24A1.
- calcitetrol + NADPH + O2 -> pmet_HMR_2143 in the mitochondria. (arm), encoded by COQ6 or CYP4V2.
- 1.177e-05 prot_Q9Y2Z9 [extracellular] + pmet_HMR_2143 [mitochondria] -> 24-oxo-1alpha,25-dihydroxyvitamin D3 [mitochondria] + H+ [mitochondria] + H2O [mitochondria] + NADP+ [mitochondria]. (No1), encoded by COQ6.
- 24-oxo-1alpha,25-dihydroxyvitamin D3 + H+ + NADPH + O2 -> pmet_HMR_2145 in the mitochondria. (arm), encoded by COQ6 or CYP4V2.
- 1.177e-05 prot_Q9Y2Z9 [extracellular] + pmet_HMR_2145 [mitochondria] -> 24-oxo-1alpha,23,25-trihydroxyvitamin D3 [mitochondria] + H2O [mitochondria] + NADP+ [mitochondria]. (No1), encoded by COQ6.
- 1.177e-05 prot_Q6ZWL3 [extracellular] + pmet_HMR_2145 [mitochondria] -> 24-oxo-1alpha,23,25-trihydroxyvitamin D3 [mitochondria] + H2O [mitochondria] + NADP+ [mitochondria]. (No2), encoded by CYP4V2.
- 1.177e-05 prot_Q6ZWL3 [extracellular] + pmet_HMR_2143 [mitochondria] -> 24-oxo-1alpha,25-dihydroxyvitamin D3 [mitochondria] + H+ [mitochondria] + H2O [mitochondria] + NADP+ [mitochondria]. (No2), encoded by CYP4V2.
- (24R)-24,25-dihydroxycalciol [mitochondria] + H+ [mitochondria] + NADH [mitochondria] + O2 [mitochondria] + 0.039683 prot_Q07973 [extracellular] -> 23S,25,26-trihydroxyvitamin D3 [mitochondria] + H2O [mitochondria] + NAD+ [mitochondria]. RE1309M (No1), encoded by CYP24A1.
- 23S,25,26-trihydroxyvitamin D3 + O2 -> pmet_HMR_2134 in the mitochondria. (arm), encoded by COQ6 or CYP4V2.
- 1.7147e-05 prot_Q9Y2Z9 [extracellular] + pmet_HMR_2134 [mitochondria] -> 25-hydroxyvitamin D3-26,23-lactol [mitochondria] + H2O2 [mitochondria]. (No1), encoded by COQ6.
- 25-hydroxyvitamin D3-26,23-lactol + O2 -> pmet_HMR_2136 in the mitochondria. (arm), encoded by COQ6 or CYP4V2.
- 1.7147e-05 prot_Q9Y2Z9 [extracellular] + pmet_HMR_2136 [mitochondria] -> 25-hydroxyvitamin D3-26,23-lactone [mitochondria] + H2O2 [mitochondria]. (No1), encoded by COQ6.
- 1.7147e-05 prot_Q6ZWL3 [extracellular] + pmet_HMR_2136 [mitochondria] -> 25-hydroxyvitamin D3-26,23-lactone [mitochondria] + H2O2 [mitochondria]. (No2), encoded by CYP4V2.
- 1.7147e-05 prot_Q6ZWL3 [extracellular] + pmet_HMR_2134 [mitochondria] -> 25-hydroxyvitamin D3-26,23-lactol [mitochondria] + H2O2 [mitochondria]. (No2), encoded by CYP4V2.
- calcidiol + H+ + NADPH + O2 -> pmet_HMR_2130_REV in the mitochondria. (reversible) (arm), encoded by COQ6 or CYP4V2.
- 1.177e-05 prot_Q9Y2Z9 [extracellular] + pmet_HMR_2130_REV [mitochondria] -> 23s,25-dihydroxyvitamin D3 [mitochondria] + H2O [mitochondria] + NADP+ [mitochondria]. (reversible) (No1), encoded by COQ6.
- 23s,25-dihydroxyvitamin D3 + H2O + NADP+ -> pmet_HMR_2130 in the mitochondria. (arm), encoded by COQ6 or CYP4V2.
- 6.5669e-06 prot_Q9Y2Z9 [extracellular] + pmet_HMR_2130 [mitochondria] -> calcidiol [mitochondria] + H+ [mitochondria] + NADPH [mitochondria] + O2 [mitochondria]. (No1), encoded by COQ6.
- 6.5669e-06 prot_Q6ZWL3 [extracellular] + pmet_HMR_2130 [mitochondria] -> calcidiol [mitochondria] + H+ [mitochondria] + NADPH [mitochondria] + O2 [mitochondria]. (No2), encoded by CYP4V2.
- 23s,25-dihydroxyvitamin D3 + H+ + NADH + O2 -> pmet_HMR_2132 in the mitochondria. (arm), encoded by COQ6 or CYP4V2.
- 0.00099206 prot_Q9Y2Z9 [extracellular] + pmet_HMR_2132 [mitochondria] -> 23S,25,26-trihydroxyvitamin D3 [mitochondria] + H2O [mitochondria] + NAD+ [mitochondria]. (No1), encoded by COQ6.
- 0.00099206 prot_Q6ZWL3 [extracellular] + pmet_HMR_2132 [mitochondria] -> 23S,25,26-trihydroxyvitamin D3 [mitochondria] + H2O [mitochondria] + NAD+ [mitochondria]. (No2), encoded by CYP4V2.
- 1.177e-05 prot_Q6ZWL3 [extracellular] + pmet_HMR_2130_REV [mitochondria] -> 23s,25-dihydroxyvitamin D3 [mitochondria] + H2O [mitochondria] + NADP+ [mitochondria]. (reversible) (No2), encoded by CYP4V2.
- H+ [mitochondria] + NADPH [mitochondria] + O2 [mitochondria] + vitamin D2 [mitochondria] + 0.0038052 prot_Q02318 [extracellular] -> 25-hydroxyvitamin D2 [mitochondria] + H2O [mitochondria] + NADP+ [mitochondria]. (No1), encoded by CYP27A1.
- 25-hydroxyvitamin D2 [mitochondria] + H+ [mitochondria] + NADPH [mitochondria] + O2 [mitochondria] + 0.039683 prot_Q07973 [extracellular] -> 24R,25-dihyoxyvitamin D2 [mitochondria] + H2O [mitochondria] + NADP+ [mitochondria]. (No1), encoded by CYP24A1.